Biosynthesis of secondary metabolites - Streptomyces auratus (part 2 of 3)
KEGG pathway sauh01110
Organism: Streptomyces auratus (Prokaryotes > Bacteria > Actinomycetota > Streptomyces)
Projected from a reference pathway through KEGG orthologs, so not all of it need apply to this organism.

[dTDP-D-forosamine biosynthesis (module M00802, partly present)]
(3) dTDP-4-oxo-2,6-dideoxy-D-glucose <=> dTDP-4-oxo-2,3,6-trideoxy-D-glucose. dTDP-4-oxo-2,6-dideoxy-D-glucose + Reduced ferredoxin + H+ <=> dTDP-4-oxo-2,3,6-trideoxy-D-glucose + H2O + Oxidized ferredoxin (R08930, EC 4.2.1.164). Catalysed by dTDP-4-dehydro-2,6-dideoxy-D-glucose 3-dehydratase: rfbH (SU9_032935).
(4) dTDP-4-oxo-2,3,6-trideoxy-D-glucose <=> dTDP-4-amino-2,3,4,6-tetradeoxy-D-glucose. Reaction R08931. No gene is listed for this step.
(5) dTDP-4-amino-2,3,4,6-tetradeoxy-D-glucose <=> dTDP-D-forosamine. Reaction R08932. No gene is listed for this step.

[dTDP-L-Rha biosynthesis, Glc-1P => dTDP-L-Rha (module M00793, partly present)]
(1) D-Glucose 1-phosphate <=> dTDP-glucose. dTTP + D-Glucose 1-phosphate <=> Diphosphate + dTDP-glucose (R02328, EC 2.7.7.24). Catalysed by glucose-1-phosphate thymidylyltransferase: SU9_032915.
(2) dTDP-glucose <=> dTDP-4-oxo-6-deoxy-D-glucose. dTDP-glucose <=> dTDP-4-oxo-6-deoxy-D-glucose + H2O (R06513, EC 4.2.1.46). Catalysed by dTDP-glucose 4,6-dehydratase: rfbB (SU9_032920).
(3) dTDP-4-oxo-6-deoxy-D-glucose <=> dTDP-4-dehydro-beta-L-rhamnose. Reaction R06514. No gene is listed for this step.
(4) dTDP-4-dehydro-beta-L-rhamnose <=> dTDP-L-rhamnose. dTDP-L-rhamnose + NADP+ <=> dTDP-4-dehydro-beta-L-rhamnose + NADPH + H+ (R02777, EC 1.1.1.133). Catalysed by dTDP-4-dehydrorhamnose reductase: SU9_004760.

[Ergothioneine biosynthesis, bacteria, histidine => ergothioneine (module M01062, partly present)]
(1) L-Glutamate + L-Cysteine => gamma-L-Glutamyl-L-cysteine. ATP + L-Glutamate + L-Cysteine <=> ADP + Orthophosphate + gamma-L-Glutamyl-L-cysteine (R00894, EC 6.3.2.2). Catalysed by glutamate---cysteine ligase: egtA (SU9_029830).
(2) New starting compound: L-Histidine => Hercynine. L-Histidine + 3 S-Adenosyl-L-methionine + H+ <=> Hercynine + 3 S-Adenosyl-L-homocysteine (R01169, EC 2.1.1.44). Catalysed by L-histidine Nalpha-methyltransferase: egtD (SU9_029815).
(3) gamma-L-Glutamyl-L-cysteine + Hercynine => gamma-L-Glutamyl-S-(hercyn-2-yl)-L-cysteine S-oxide. Hercynine + gamma-L-Glutamyl-L-cysteine + Oxygen <=> gamma-L-Glutamyl-S-(hercyn-2-yl)-L-cysteine S-oxide + H2O (R11013, EC 1.14.99.50). Catalysed by gamma-glutamyl hercynylcysteine S-oxide synthase: egtB (SU9_029825).
(4) gamma-L-Glutamyl-S-(hercyn-2-yl)-L-cysteine S-oxide => S-(Hercyn-2-yl)-L-cysteine S-oxide. gamma-L-Glutamyl-S-(hercyn-2-yl)-L-cysteine S-oxide + H2O <=> S-(Hercyn-2-yl)-L-cysteine S-oxide + L-Glutamate (R11021, EC 3.5.1.118). Catalysed by gamma-glutamyl hercynylcysteine S-oxide hydrolase: egtC (SU9_029820).
(5) S-(Hercyn-2-yl)-L-cysteine S-oxide => Ergothioneine. Reaction R11023. No gene is listed for this step.

[Zeaxanthin biosynthesis, lycopene => beta-carotene => zeaxanthin (module M01045, partly present)]
(1) Lycopene <=> gamma-Carotene (R05341, EC 5.5.1.19). Catalysed by lycopene beta-cyclase: SU9_032495.
(2) gamma-Carotene <=> beta-Carotene (R03824, EC 5.5.1.19). Catalysed by lycopene beta-cyclase: SU9_032495.
(3) beta-Carotene <=> beta-Cryptoxanthin. Reaction R07558. No gene is listed for this step.
(4) beta-Cryptoxanthin <=> Zeaxanthin. Reaction R07559. No gene is listed for this step.

[Further reactions]
* Malonyl-CoA <=> 3,5,7,9,11,13,15-Heptaoxo-hexadecanoyl-[acp]. 8 Malonyl-CoA + Acyl-carrier protein <=> 3,5,7,9,11,13,15-Heptaoxo-hexadecanoyl-[acp] + 8 CO2 + 8 CoA (R09258, EC 2.3.1.-). Catalysed by minimal PKS ketosynthase (KS/KS alpha): SU9_027635; minimal PKS chain-length factor (CLF/KS beta): SU9_027640; minimal PKS acyl carrier protein: SU9_027645.
* 3,5,7,9,11,13,15-Heptaoxo-hexadecanoyl-[acp] <=> 7,9,12-Octaketide intermediate 1 (R09259). Catalysed by minimal PKS ketosynthase (KS/KS alpha): SU9_027635; minimal PKS chain-length factor (CLF/KS beta): SU9_027640; minimal PKS acyl carrier protein: SU9_027645.
* 7,9,12-Octaketide intermediate 3 <=> Octaketide bicyclic intermediate. 7,9,12-Octaketide intermediate 3 <=> Octaketide bicyclic intermediate + H2O (R09305, EC 4.-.-.-). Catalysed by cyclase: SU9_006300.
* Malonamoyl-[acyl-carrier protein] + Malonyl-CoA <=> 18-Carbamoyl-3,5,7,9,11,13,15,17-octaoxooctadecanoyl-[acp]. Malonamoyl-[acyl-carrier protein] + 8 Malonyl-CoA <=> 18-Carbamoyl-3,5,7,9,11,13,15,17-octaoxooctadecanoyl-[acp] + 8 CO2 + 8 CoA (R11516, EC 2.3.1.260). Catalysed by minimal PKS ketosynthase (KS/KS alpha): SU9_027635; minimal PKS chain-length factor (CLF/KS beta): SU9_027640; minimal PKS acyl carrier protein: SU9_027645.
* Malonyl-CoA <=> 3,5,7,9,11,13,15,17,19-Nonaoxo-eicosanoyl-[acp]. 10 Malonyl-CoA + Acyl-carrier protein <=> 3,5,7,9,11,13,15,17,19-Nonaoxo-eicosanoyl-[acp] + 10 CO2 + 10 CoA (R06643, EC 2.3.1.235, 2.3.1.-). Catalysed by minimal PKS ketosynthase (KS/KS alpha): SU9_027635; minimal PKS chain-length factor (CLF/KS beta): SU9_027640; minimal PKS acyl carrier protein: SU9_027645.
* 3-Oxo-OPC8-CoA <=> OPC6-CoA. OPC6-CoA + Acetyl-CoA <=> CoA + 3-Oxo-OPC8-CoA (R07891, EC 2.3.1.16). Catalysed by acetyl-CoA acyltransferase: SU9_002450, SU9_009530, SU9_009430, SU9_027210.
* 3-Oxo-OPC6-CoA <=> OPC4-CoA. OPC4-CoA + Acetyl-CoA <=> CoA + 3-Oxo-OPC6-CoA (R07895, EC 2.3.1.16). Catalysed by acetyl-CoA acyltransferase: SU9_002450, SU9_009530, SU9_009430, SU9_027210.
* 3-Oxo-OPC4-CoA <=> (+)-7-Isojasmonic acid CoA. (+)-7-Isojasmonic acid CoA + Acetyl-CoA <=> CoA + 3-Oxo-OPC4-CoA (R07899, EC 2.3.1.16). Catalysed by acetyl-CoA acyltransferase: SU9_002450, SU9_009530, SU9_009430, SU9_027210.
* Acetyl-CoA <=> Acetoacetyl-CoA. 2 Acetyl-CoA <=> CoA + Acetoacetyl-CoA (R00238, EC 2.3.1.16, 2.3.1.9). Catalysed by acetyl-CoA C-acetyltransferase: SU9_002450, SU9_003840, SU9_009530, SU9_013265, SU9_024145, SU9_029250; acetyl-CoA acyltransferase: SU9_002450, SU9_009530, SU9_009430, SU9_027210.
* trans-Anhydromevalonate 5-phosphate <=> Isopentenyl phosphate. trans-Anhydromevalonate 5-phosphate <=> Isopentenyl phosphate + CO2 (R12895, EC 4.1.1.126). Catalysed by flavin prenyltransferase: SU9_015300.
* Chorismate <=> 2-Amino-2-deoxyisochorismate. 2-Amino-2-deoxyisochorismate + L-Glutamate <=> Chorismate + L-Glutamine (R08956, EC 2.6.1.86). Catalysed by 2-amino-4-deoxychorismate synthase: SU9_008485.
* 5-Methylphenazine-1-carboxylate <=> Pyocyanine. 5-Methylphenazine-1-carboxylate + NADH + Oxygen <=> Pyocyanine + NAD+ + CO2 + H2O (R11346, EC 1.14.13.218). Catalysed by 5-methylphenazine-1-carboxylate 1-monooxygenase: SU9_000240.
* 2-Phosphoglycolate <=> Glycolate. 2-Phosphoglycolate + H2O <=> Glycolate + Orthophosphate (R01334, EC 3.1.3.18). Catalysed by phosphoglycolate phosphatase: SU9_020245, SU9_026890.
* Glycolate + Oxygen <=> Glyoxylate + Hydrogen peroxide (R00475, EC 1.1.3.15). Catalysed by glycolate dehydrogenase FAD-linked subunit: SU9_012425.
* Hydrogen peroxide <=> Oxygen. 2 Hydrogen peroxide <=> Oxygen + 2 H2O (R00009, EC 1.11.1.6). Catalysed by catalase: SU9_022545, SU9_023350, SU9_028210.
* Glyoxylate + L-Glutamate <=> 2-Oxoglutarate + Glycine. Glycine + 2-Oxoglutarate <=> Glyoxylate + L-Glutamate (R00372, EC 2.6.1.-). Catalysed by 2-aminoadipate transaminase: SU9_014205.
* Glycine <=> L-Serine. 5,10-Methylenetetrahydrofolate + Glycine + H2O <=> Tetrahydrofolate + L-Serine (R00945, EC 2.1.2.1). Catalysed by glycine hydroxymethyltransferase: SU9_021045, SU9_023980, SU9_024515, SU9_033340.
* Glycine <=> Ammonia. Glycine + Tetrahydrofolate + NAD+ <=> 5,10-Methylenetetrahydrofolate + Ammonia + CO2 + NADH + H+ (R01221, EC 1.4.1.27). Catalysed by glycine cleavage system P protein (glycine dehydrogenase): gcvP (SU9_003520); dihydrolipoyl dehydrogenase: lpdA (SU9_008780); glycine cleavage system T protein (aminomethyltransferase): gcvT (SU9_024525); glycine cleavage system H protein: gcvH (SU9_024520).
* Demethylmenaquinol <=> Menaquinol. Demethylmenaquinol + S-Adenosyl-L-methionine <=> Menaquinol + S-Adenosyl-L-homocysteine (R09736, EC 2.1.1.163). Catalysed by demethylmenaquinone methyltransferase / 2-methoxy-6-polyprenyl-1,4-benzoquinol methylase: SU9_015190.
* 4-Hydroxybenzoate + all-trans-Polyprenyl diphosphate <=> 4-Hydroxy-3-polyprenylbenzoate. all-trans-Polyprenyl diphosphate + 4-Hydroxybenzoate <=> 4-Hydroxy-3-polyprenylbenzoate + Diphosphate (R05000, EC 2.5.1.39). Catalysed by 4-hydroxybenzoate polyprenyltransferase: SU9_015315.
* 4-Hydroxy-3-polyprenylbenzoate <=> 2-Polyprenylphenol. 2-Polyprenylphenol + CO2 <=> 4-Hydroxy-3-polyprenylbenzoate (R04985, EC 4.1.1.98). Catalysed by 4-hydroxy-3-polyprenylbenzoate decarboxylase: SU9_015320; flavin prenyltransferase: SU9_015300.
* 2-Methoxy-6-all-trans-polyprenyl-1,4-benzoquinol <=> 5-Methoxy-2-methyl-3-(all-trans-polyprenyl)benzene-1,4-diol. S-Adenosyl-L-methionine + 2-Methoxy-6-all-trans-polyprenyl-1,4-benzoquinol <=> S-Adenosyl-L-homocysteine + 5-Methoxy-2-methyl-3-(all-trans-polyprenyl)benzene-1,4-diol (R09737, EC 2.1.1.201). Catalysed by demethylmenaquinone methyltransferase / 2-methoxy-6-polyprenyl-1,4-benzoquinol methylase: SU9_015190.
* Pretetramid <=> 6-Methylpretetramide. S-Adenosyl-L-methionine + Pretetramid <=> S-Adenosyl-L-homocysteine + 6-Methylpretetramide (R09189, EC 2.1.1.-). Catalysed by C-methyltransferase: SU9_003180.
* 3,4-Dihydroxy-L-phenylalanine <=> 4,5-seco-Dopa. 3,4-Dihydroxy-L-phenylalanine + Oxygen <=> 4,5-seco-Dopa (R08836, EC 1.13.11.-). Catalysed by 4,5-DOPA dioxygenase extradiol: SU9_017920.
* D-Fructose 6-phosphate <=> D-Mannose 6-phosphate. D-Mannose 6-phosphate <=> D-Fructose 6-phosphate (R00772, EC 5.3.1.8). Catalysed by mannose-6-phosphate isomerase: manA (SU9_012920).
* D-Mannose 6-phosphate <=> D-Mannose 1-phosphate (R01818, EC 5.4.2.8). Catalysed by phosphomannomutase: SU9_012935, SU9_021715; mannose-1-phosphate guanylyltransferase / phosphomannomutase: SU9_003570.
* D-Mannose 1-phosphate <=> GDP-mannose. GTP + D-Mannose 1-phosphate <=> Diphosphate + GDP-mannose (R00885, EC 2.7.7.13). Catalysed by mannose-1-phosphate guanylyltransferase: SU9_012985; mannose-1-phosphate guanylyltransferase / phosphomannomutase: SU9_003570.
* L-Galactose <=> L-Galactono-1,4-lactone. L-Galactose + NAD+ <=> L-Galactono-1,4-lactone + NADH + H+ (R07675, EC 1.1.1.122). Catalysed by D-threo-aldose 1-dehydrogenase: SU9_006095.
* Anthranilate <=> Anthraniloyl-CoA. ATP + Anthranilate + CoA <=> AMP + Diphosphate + Anthraniloyl-CoA (R00982, EC 6.2.1.32). Catalysed by 2-aminobenzoate-CoA ligase: SU9_026900.
* Anthraniloyl-CoA <=> 2-Methylquinolin-4-ol. Anthraniloyl-CoA + 2 Malonyl-CoA <=> 2-Methylquinolin-4-ol + 3 CO2 + 3 CoA (R12049, EC 2.3.1.-). Catalysed by acyl carrier protein: SU9_004820, SU9_009955, SU9_026740, SU9_026990, SU9_029910, SU9_031050.
* Indoleglycerol phosphate <=> Indole. Indoleglycerol phosphate <=> Indole + D-Glyceraldehyde 3-phosphate (R02340, EC 4.2.1.20). Catalysed by tryptophan synthase alpha chain: SU9_008030; tryptophan synthase beta chain: trpB.
* L-Methionine <=> S-Adenosyl-L-methionine. Orthophosphate + Diphosphate + S-Adenosyl-L-methionine <=> ATP + L-Methionine + H2O (R00177, EC 2.5.1.6). Catalysed by S-adenosylmethionine synthetase: metK (SU9_005090).
* L-4-Hydroxyphenylglycine + L-Arginine + L-Serine <=> Nocardicin G. 5 ATP + 3 L-4-Hydroxyphenylglycine + L-Arginine + L-Serine + H2O <=> 5 AMP + 5 Diphosphate + Nocardicin G + L-4-Hydroxyphenylglycyl-L-arginine (R10880). Catalysed by MbtH protein: SU9_001820, SU9_001860.
* O-Phospho-L-serine <=> N-[(2S)-2-Amino-2-carboxyethyl]-L-glutamate. O-Phospho-L-serine + L-Glutamate <=> N-[(2S)-2-Amino-2-carboxyethyl]-L-glutamate + Orthophosphate (R11705, EC 2.5.1.140). Catalysed by N-(2-amino-2-carboxyethyl)-L-glutamate synthase: sbnA (SU9_002755).
* 3'-Demethylstaurosporine <=> Staurosporine. S-Adenosyl-L-methionine + 3'-Demethylstaurosporine <=> S-Adenosyl-L-homocysteine + Staurosporine (R05757, EC 2.1.1.139). Catalysed by O-methyltransferase StaMB: SU9_001560.
* dTDP-4-oxo-2,6-dideoxy-D-allose <=> dTDP-4-oxo-2,6-dideoxy-L-mannose (R06433, EC 5.1.3.-). Catalysed by 5-epimerase: SU9_033050.
* dTDP-3-N,N-dimethylamino-2,3,6-trideoxy-4-keto-D-glucose <=> dTDP-3-N,N-dimethylamino-4-oxo-2,3,6-trideoxy-L-allose (R11046, EC 5.1.3.-). Catalysed by 5-epimerase: SU9_033050.
* L-Aspartate <=> (2S)-2-Nitrobutanedioate. L-Aspartate + 3 NADPH + 3 H+ + 3 Oxygen <=> (2S)-2-Nitrobutanedioate + 3 NADP+ + 4 H2O (R12907, EC 1.14.13.248). Catalysed by L-aspartate N-monooxygenase (nitrosuccinate-forming): SU9_009660.
* 2-Hydroxy-5-methyl-1-naphthoate <=> 2,7-Dihydroxy-5-methyl-1-naphthoate. 2-Hydroxy-5-methyl-1-naphthoate + 2 Reduced ferredoxin + 2 H+ + Oxygen <=> 2,7-Dihydroxy-5-methyl-1-naphthoate + 2 Oxidized ferredoxin + H2O (R10796, EC 1.14.15.31). Catalysed by 2-hydroxy-5-methyl-1-naphthoate 7-hydroxylase: SU9_010515, SU9_021050, SU9_030625.
* delta-Carotene <=> alpha-Carotene (R06962, EC 5.5.1.19). Catalysed by lycopene beta-cyclase: SU9_032495.
* Fe-coproporphyrin III <=> Heme. Fe-coproporphyrin III + 2 Hydrogen peroxide <=> Heme + 2 CO2 + 4 H2O (R11522, EC 1.3.98.5). Catalysed by hydrogen peroxide-dependent heme synthase: SU9_027255.
* L-Arogenate <=> L-Phenylalanine. L-Arogenate <=> L-Phenylalanine + H2O + CO2 (R00691, EC 4.2.1.51, 4.2.1.91). Catalysed by cyclohexadienyl dehydratase: SU9_028335; prephenate dehydratase: pheA.
* trans,trans-Farnesyl diphosphate <=> di-trans,poly-cis-Undecaprenyl diphosphate. trans,trans-Farnesyl diphosphate + 8 Isopentenyl diphosphate <=> di-trans,poly-cis-Undecaprenyl diphosphate + 8 Diphosphate (R06447, EC 2.5.1.31). Catalysed by undecaprenyl diphosphate synthase: SU9_010465.
* trans,trans-Farnesyl diphosphate <=> (1E,4S,5E,7R)-Germacra-1(10),5-dien-11-ol. trans,trans-Farnesyl diphosphate + H2O <=> (1E,4S,5E,7R)-Germacra-1(10),5-dien-11-ol + Diphosphate (R07647, EC 4.2.3.22). Catalysed by germacradienol/geosmin synthase: SU9_018255.
* (1E,4S,5E,7R)-Germacra-1(10),5-dien-11-ol <=> Geosmin. (1E,4S,5E,7R)-Germacra-1(10),5-dien-11-ol + H2O <=> Geosmin + Acetone (R09487, EC 4.1.99.16). Catalysed by germacradienol/geosmin synthase: SU9_018255.
* Acyl-carrier protein + Malonyl-CoA <=> Malonyl-[acyl-carrier protein]. Malonyl-CoA + Acyl-carrier protein <=> CoA + Malonyl-[acyl-carrier protein] (R01626, EC 2.3.1.39). Catalysed by [acyl-carrier-protein] S-malonyltransferase: SU9_009945, SU9_033085.
* Ultra-long-chain mono-unsaturated trans-2-enoyl-[acyl-carrier protein] <=> Ultra-long-chain mono-unsaturated acyl-[acyl-carrier protein]. Ultra-long-chain mono-unsaturated acyl-[acyl-carrier protein] + NAD+ <=> Ultra-long-chain mono-unsaturated trans-2-enoyl-[acyl-carrier protein] + NADH + H+ (R13269, EC 1.3.1.118). Catalysed by meromycolic acid enoyl-[acyl-carrier protein] reductase: fabI (SU9_007030).
* Ultra-long-chain di-unsaturated trans-2-enoyl-[acyl-carrier protein] <=> Ultra-long-chain di-unsaturated acyl-[acyl-carrier protein]. Ultra-long-chain di-unsaturated acyl-[acyl-carrier protein] + NAD+ <=> Ultra-long-chain di-unsaturated trans-2-enoyl-[acyl-carrier protein] + NADH + H+ (R13273, EC 1.3.1.118). Catalysed by meromycolic acid enoyl-[acyl-carrier protein] reductase: fabI.
* Propanoyl-CoA + Malonyl-CoA <=> 3,5,7,9,11,13,15,17,19-Nonaoxo-henicosanoyl-[acp]. Propanoyl-CoA + 9 Malonyl-CoA + Acyl-carrier protein <=> 3,5,7,9,11,13,15,17,19-Nonaoxo-henicosanoyl-[acp] + 9 CO2 + 9 CoA (R06644, EC 2.3.1.-). Catalysed by minimal PKS ketosynthase (KS/KS alpha): SU9_027635; minimal PKS chain-length factor (CLF/KS beta): SU9_027640; minimal PKS acyl carrier protein: SU9_027645.
* Acetyl-CoA <=> Malonyl-CoA. ATP + Acetyl-CoA + HCO3- <=> ADP + Orthophosphate + Malonyl-CoA (R00742, EC 6.4.1.2). Catalysed by acetyl-CoA/propionyl-CoA/long-chain acyl-CoA carboxylase, biotin carboxylase, biotin carboxyl carrier protein: SU9_021775.
* Pantetheine 4'-phosphate <=> Pantetheine. Pantetheine 4'-phosphate + H2O <=> Pantetheine + Orthophosphate (R10748, EC 3.1.3.110). Catalysed by 4'-phosphopantetheine phosphatase: SU9_008080.
* Acetaldehyde <=> Acetate. Acetaldehyde + NAD+ + H2O <=> Acetate + NADH + H+ (R00710, EC 1.2.1.3). Catalysed by aldehyde dehydrogenase (NAD+): SU9_006405, SU9_009495, SU9_019065, SU9_021700.
* Acetate <=> Acetyl-CoA. ATP + Acetate + CoA <=> AMP + Diphosphate + Acetyl-CoA (R00235, EC 6.2.1.1). Catalysed by acetyl-CoA synthetase: acs (SU9_018590).
* Propanoyl-CoA + Acetyl-CoA <=> 2-Methylacetoacetyl-CoA. Propanoyl-CoA + Acetyl-CoA <=> CoA + 2-Methylacetoacetyl-CoA (R00927, EC 2.3.1.16). Catalysed by acetyl-CoA acyltransferase: SU9_002450, SU9_009530, SU9_009430, SU9_027210.
* cis-beta-D-Glucosyl-2-hydroxycinnamate <=> cis-2-Hydroxycinnamate. cis-beta-D-Glucosyl-2-hydroxycinnamate + H2O <=> cis-2-Hydroxycinnamate + D-Glucose (R04998, EC 3.2.1.21). Catalysed by beta-glucosidase: SU9_009990; beta-glucosidase: SU9_010545.
* Acetaldehyde <=> Acetate. Acetaldehyde + NADP+ + H2O <=> Acetate + NADPH + H+ (R00711, EC 1.2.1.-). Catalysed by aldehyde dehydrogenase: SU9_030855.
* Malonyl-CoA <=> Dodecanoyl-[acyl-carrier protein]. Malonyl-CoA + Acetyl-CoA <=> Dodecanoyl-[acyl-carrier protein] (R11671). Catalysed by 3-oxoacyl-[acyl-carrier protein] reductase: fabG (SU9_003270), SU9_006085, fabG (SU9_007035), SU9_007190, SU9_027425, SU9_027500, SU9_027515, SU9_027660, SU9_028550, SU9_031280, SU9_031845; [acyl-carrier-protein] S-malonyltransferase: SU9_009945, SU9_033085.
* L-Aspartate <=> Oxaloacetate. L-Aspartate + 2-Oxoglutarate <=> Oxaloacetate + L-Glutamate (R00355, EC 2.6.1.1). Catalysed by aspartate aminotransferase: SU9_014905.
* Phosphoenolpyruvate + Glycerone <=> Pyruvate + Glycerone phosphate (R01012, EC 2.7.1.121). Catalysed by phosphoenolpyruvate---glycerone phosphotransferase subunit DhaK: dhaK (SU9_004140).
* Glycerone phosphate <=> sn-Glycerol 1-phosphate. sn-Glycerol 1-phosphate + NAD+ <=> Glycerone phosphate + NADH + H+ (R05679, EC 1.1.1.261). Catalysed by glycerol-1-phosphate dehydrogenase [NAD(P)+]: SU9_029370.
* Glycerone phosphate <=> sn-Glycerol 1-phosphate. sn-Glycerol 1-phosphate + NADP+ <=> Glycerone phosphate + NADPH + H+ (R05680, EC 1.1.1.261). Catalysed by glycerol-1-phosphate dehydrogenase [NAD(P)+]: SU9_029370.
* Pyruvate <=> Phosphoenolpyruvate. ATP + Pyruvate <=> ADP + Phosphoenolpyruvate (R00200, EC 2.7.1.40). Catalysed by pyruvate kinase: pyk (SU9_007890), pyk (SU9_024290).
* Pyruvate <=> Acetyl-CoA. Pyruvate + CoA + NAD+ <=> Acetyl-CoA + CO2 + NADH + H+ (R00209, EC 1.2.1.104). Catalysed by pyruvate dehydrogenase E1 component: aceE (SU9_008795), aceE (SU9_009870); dihydrolipoyl dehydrogenase: lpdA; pyruvate dehydrogenase E2 component (dihydrolipoyllysine-residue acetyltransferase): sucB (SU9_008785).
* Pyruvate <=> Acetyl-CoA. 2 Reduced ferredoxin + Acetyl-CoA + CO2 + 2 H+ <=> 2 Oxidized ferredoxin + Pyruvate + CoA (R01196, EC 1.2.7.11). Catalysed by 2-oxoglutarate/2-oxoacid ferredoxin oxidoreductase subunit alpha: SU9_015050; 2-oxoglutarate/2-oxoacid ferredoxin oxidoreductase subunit beta: SU9_015055.
* Oxaloacetate <=> Phosphoenolpyruvate. GTP + Oxaloacetate <=> GDP + Phosphoenolpyruvate + CO2 (R00431, EC 4.1.1.32). Catalysed by phosphoenolpyruvate carboxykinase (GTP): SU9_022290.
* Oxaloacetate <=> Phosphoenolpyruvate. ITP + Oxaloacetate <=> IDP + Phosphoenolpyruvate + CO2 (R00726, EC 4.1.1.32). Catalysed by phosphoenolpyruvate carboxykinase (GTP): SU9_022290.
* 4-Coumarate <=> 4-Hydroxystyrene. 4-Coumarate <=> 4-Hydroxystyrene + CO2 (R02952, EC 4.1.1.102). Catalysed by flavin prenyltransferase: SU9_015300.
* Dopamine <=> 3,4-Dihydroxyphenylacetaldehyde. Dopamine + H2O + Oxygen <=> 3,4-Dihydroxyphenylacetaldehyde + Ammonia + Hydrogen peroxide (R04300, EC 1.4.3.21, 1.4.3.4). Catalysed by monoamine oxidase: SU9_005655; primary-amine oxidase: SU9_027415.
* 3-(4-Hydroxyphenyl)pyruvate <=> (S)-4-Hydroxymandelate. 3-(4-Hydroxyphenyl)pyruvate + Oxygen <=> (S)-4-Hydroxymandelate + CO2 (R06632, EC 1.13.11.46). Catalysed by 4-hydroxymandelate synthase: hppD (SU9_002080).
* (S)-4-Hydroxymandelate <=> 4-Hydroxyphenylglyoxylate. (S)-4-Hydroxymandelate + Oxygen <=> 4-Hydroxyphenylglyoxylate + Hydrogen peroxide (R06633, EC 1.1.3.46). Catalysed by 4-hydroxymandelate oxidase: SU9_002085.
* 4-Hydroxyphenylglyoxylate <=> L-4-Hydroxyphenylglycine. 4-Hydroxyphenylglyoxylate + L-Tyrosine <=> L-4-Hydroxyphenylglycine + 3-(4-Hydroxyphenyl)pyruvate (R06626, EC 2.6.1.103). Catalysed by (S)-3,5-dihydroxyphenylglycine transaminase: SU9_002095.
* L-Tyrosine <=> 3,4-Dihydroxy-L-phenylalanine. L-Tyrosine + Oxygen <=> 3,4-Dihydroxy-L-phenylalanine + H2O (R00731, EC 1.14.18.1). Catalysed by tyrosinase: SU9_033190.
* L-Tyrosine <=> 3-(4-Hydroxyphenyl)pyruvate. L-Tyrosine + 2-Oxoglutarate <=> 3-(4-Hydroxyphenyl)pyruvate + L-Glutamate (R00734, EC 2.6.1.1, 2.6.1.9). Catalysed by aspartate aminotransferase: SU9_014905; histidinol-phosphate aminotransferase: SU9_007315, SU9_008155, hisC, SU9_031595.
* Tyramine <=> Dopamine. Tyramine + Oxygen + NADH + H+ <=> Dopamine + NAD+ + H2O (R02383, EC 1.14.18.1). Catalysed by tyrosinase: SU9_033190.
* all-trans-Neurosporene <=> beta-Zeacarotene (R04801, EC 5.5.1.19). Catalysed by lycopene beta-cyclase: SU9_032495.
* Isopentenyl diphosphate + Geranyl diphosphate <=> 2-cis,6-trans-Farnesyl diphosphate. Geranyl diphosphate + Isopentenyl diphosphate <=> 2-cis,6-trans-Farnesyl diphosphate + Diphosphate (R08528, EC 2.5.1.68). Catalysed by short-chain Z-isoprenyl diphosphate synthase: SU9_022460.
* Dimethylallyl diphosphate <=> tRNA containing 6-isopentenyladenosine. Dimethylallyl diphosphate + tRNA adenine <=> Diphosphate + tRNA containing 6-isopentenyladenosine (R01122, EC 2.5.1.75). Catalysed by tRNA dimethylallyltransferase: miaA (SU9_026015).
* Dimethylallyl diphosphate <=> 1-Hydroxy-2-methyl-2-butenyl 4-diphosphate. Dimethylallyl diphosphate + 2 Oxidized ferredoxin + H2O <=> 1-Hydroxy-2-methyl-2-butenyl 4-diphosphate + 2 Reduced ferredoxin + 2 H+ (R08210, EC 1.17.7.4). Catalysed by 4-hydroxy-3-methylbut-2-en-1-yl diphosphate reductase: SU9_022620.
* Chorismate <=> 3-[(1-Carboxyvinyl)oxy]benzoate. Chorismate <=> 3-[(1-Carboxyvinyl)oxy]benzoate + H2O (R10666, EC 4.2.1.151). Catalysed by chorismate dehydratase: SU9_015210, SU9_033100.
* 3-[(1-Carboxyvinyl)oxy]benzoate <=> 6-Amino-6-deoxyfutalosine. S-Adenosyl-L-methionine + 3-[(1-Carboxyvinyl)oxy]benzoate + H2O <=> 6-Amino-6-deoxyfutalosine + L-Methionine + HCO3- (R10667, EC 2.5.1.120). Catalysed by aminodeoxyfutalosine synthase: mqnE (SU9_015290), mqnE (SU9_033115).
* Dehypoxanthine futalosine <=> Cyclic dehypoxanthine futalosine. Dehypoxanthine futalosine + S-Adenosyl-L-methionine <=> Cyclic dehypoxanthine futalosine + 5'-Deoxyadenosine + L-Methionine (R08588, EC 1.21.98.1). Catalysed by cyclic dehypoxanthinyl futalosine synthase: mqnC (SU9_015200), mqnC (SU9_033105).
* Cyclic dehypoxanthine futalosine <=> 1,4-Dihydroxy-6-naphthoate. Cyclic dehypoxanthine futalosine <=> 1,4-Dihydroxy-6-naphthoate + Glycerone (R08589, EC 4.1.99.29). Catalysed by 5,8-dihydroxy-2-naphthoate synthase: SU9_020255, SU9_033125.
* Menaquinone <=> Menaquinol. Menaquinone + H+ + NADH <=> Menaquinol + NAD+ (R02964, EC 1.6.5.2). Catalysed by NAD(P)H dehydrogenase (quinone): SU9_017930; NAD(P)H dehydrogenase (quinone): SU9_001105, wrbA (SU9_019085), SU9_025165.
* 6-Amino-6-deoxyfutalosine <=> Futalosine. 6-Amino-6-deoxyfutalosine + H2O <=> Futalosine + Ammonia (R10695, EC 3.5.4.40). Catalysed by aminodeoxyfutalosine deaminase: SU9_025470.
* Futalosine <=> Dehypoxanthine futalosine. Futalosine + H2O <=> Dehypoxanthine futalosine + Hypoxanthine (R08587, EC 3.2.2.26). Catalysed by futalosine hydrolase: SU9_020260.
* Phenazine-1-carboxylate <=> 1-Hydroxyphenazine. Phenazine-1-carboxylate + NADH + Oxygen + H+ <=> 1-Hydroxyphenazine + NAD+ + CO2 + H2O (R11578, EC 1.14.13.218). Catalysed by 5-methylphenazine-1-carboxylate 1-monooxygenase: SU9_000240.
* 2,3-Dihydroxybenzoate <=> Enterochelin. 6 ATP + 3 2,3-Dihydroxybenzoate + 3 L-Serine <=> Enterochelin + 6 AMP + 6 Diphosphate (R07644, EC 6.3.2.14). Catalysed by enterobactin synthetase component D / holo-[acyl-carrier protein] synthase: SU9_027350, SU9_032805.
* Phylloquinol <=> Phylloquinone. Phylloquinone + NADH + H+ <=> Phylloquinol + NAD+ (R03816, EC 1.6.5.2). Catalysed by NAD(P)H dehydrogenase (quinone): SU9_017930; NAD(P)H dehydrogenase (quinone): SU9_001105, wrbA, SU9_025165.
* L-Valine <=> 3-Methyl-2-oxobutanoic acid. L-Valine + Pyruvate <=> 3-Methyl-2-oxobutanoic acid + L-Alanine (R01215, EC 2.6.1.66). Catalysed by alanine-synthesizing transaminase: SU9_022300.
* L-Valine <=> 3-Methyl-2-oxobutanoic acid. L-Valine + H2O + NAD+ <=> 3-Methyl-2-oxobutanoic acid + Ammonia + NADH + H+ (R01434, EC 1.4.1.23). Catalysed by valine dehydrogenase (NAD+): SU9_015885.
* 2-Oxoglutarate <=> Succinyl-CoA. 2 Reduced ferredoxin + Succinyl-CoA + CO2 + 2 H+ <=> 2 Oxidized ferredoxin + 2-Oxoglutarate + CoA (R01197, EC 1.2.7.11, 1.2.7.3). Catalysed by 2-oxoglutarate/2-oxoacid ferredoxin oxidoreductase subunit alpha: SU9_015050; 2-oxoglutarate/2-oxoacid ferredoxin oxidoreductase subunit beta: SU9_015055.
* 2-Oxoglutarate <=> Succinyl-CoA. 2-Oxoglutarate + CoA + NAD+ <=> Succinyl-CoA + CO2 + NADH + H+ (R08549, EC 1.2.1.105). Catalysed by dihydrolipoyl dehydrogenase: lpdA; multifunctional 2-oxoglutarate metabolism enzyme: SU9_023735.
* L-Glutamate <=> 2-Oxoglutarate. 2 L-Glutamate + NADP+ <=> L-Glutamine + 2-Oxoglutarate + NADPH + H+ (R00114, EC 1.4.1.13). Catalysed by glutamate synthase (NADPH) large chain: gltB (SU9_008000); glutamate synthase (NADPH) small chain: SU9_002030, SU9_007995.
* L-Glutamate <=> L-Glutamyl 5-phosphate. ATP + L-Glutamate <=> ADP + L-Glutamyl 5-phosphate (R00239, EC 2.7.2.11). Catalysed by glutamate 5-kinase: SU9_010820.
* L-Glutamate <=> N-Acetyl-L-glutamate. Acetyl-CoA + L-Glutamate <=> CoA + N-Acetyl-L-glutamate (R00259, EC 2.3.1.1). Catalysed by amino-acid N-acetyltransferase: SU9_019310; glutamate N-acetyltransferase / amino-acid N-acetyltransferase: argJ (SU9_005625); N-acetylglutamate synthase: SU9_022970.
* N-Acetyl-L-glutamate <=> N-Acetyl-L-glutamate 5-phosphate. ATP + N-Acetyl-L-glutamate <=> ADP + N-Acetyl-L-glutamate 5-phosphate (R02649, EC 2.7.2.8). Catalysed by acetylglutamate kinase: argB (SU9_005620).
* L-Glutamate + L-Aspartate 4-semialdehyde <=> 2-Oxoglutarate + L-2,4-Diaminobutanoate (R06977, EC 2.6.1.76). Catalysed by diaminobutyrate-2-oxoglutarate transaminase: ectB (SU9_007365), SU9_026050.
* Links L-2,4-Diaminobutanoate and 1,3-Diaminopropane. L-2,4-Diaminobutanoate <=> 1,3-Diaminopropane + CO2 (R07650, EC 4.1.1.86). Catalysed by L-2,4-diaminobutyrate decarboxylase: SU9_007905.
* Uroporphyrinogen I <=> Coproporphyrinogen I. Uroporphyrinogen I <=> Coproporphyrinogen I + 4 CO2 (R04972, EC 4.1.1.37). Catalysed by uroporphyrinogen decarboxylase: hemE.
* Coproporphyrinogen III <=> Coproporphyrin III. Coproporphyrinogen III + 3 Oxygen <=> Coproporphyrin III + 3 Hydrogen peroxide (R04178, EC 1.3.3.15). Catalysed by protoporphyrinogen/coproporphyrinogen III oxidase: hemG.
* Protoporphyrin <=> Magnesium protoporphyrin. ATP + Protoporphyrin + Magnesium cation + H2O <=> ADP + Orthophosphate + Magnesium protoporphyrin + 2 H+ (R03877, EC 6.6.1.1). Catalysed by magnesium chelatase subunit D: SU9_007290.
* Heme <=> Heme O. Heme + H2O + trans,trans-Farnesyl diphosphate <=> Heme O + Diphosphate (R07411, EC 2.5.1.141). Catalysed by heme o synthase: SU9_007550.
* Heme O <=> Heme A. Heme O + H2O + 2 Acceptor <=> Heme A + 2 Reduced acceptor (R07412, EC 1.17.99.9). Catalysed by heme a synthase: SU9_007535.
* Heme <=> Biliverdin. Heme + 6 Reduced ferredoxin + 3 Oxygen + 6 H+ <=> Biliverdin + Fe2+ + CO + 6 Oxidized ferredoxin + 3 H2O (R11579, EC 1.14.15.20). Catalysed by heme oxygenase (biliverdin-producing, ferredoxin): SU9_009175.
* 3-Phospho-D-glycerate <=> 3-Phospho-D-glyceroyl phosphate. ATP + 3-Phospho-D-glycerate <=> ADP + 3-Phospho-D-glyceroyl phosphate (R01512, EC 2.7.2.3). Catalysed by phosphoglycerate kinase: SU9_007600.
* 3-Phospho-D-glycerate <=> 3-Phosphonooxypyruvate. 3-Phospho-D-glycerate + NAD+ <=> 3-Phosphonooxypyruvate + NADH + H+ (R01513, EC 1.1.1.95). Catalysed by D-3-phosphoglycerate dehydrogenase / 2-oxoglutarate reductase: SU9_024825.
* L-Serine <=> Pyruvate. L-Serine <=> Pyruvate + Ammonia (R00220, EC 4.3.1.17, 4.3.1.19). Catalysed by L-serine dehydratase: SU9_024510; threonine dehydratase: SU9_022060.
* L-Serine <=> O-Phospho-L-serine. O-Phospho-L-serine + H2O <=> L-Serine + Orthophosphate (R00582, EC 3.1.3.3). Catalysed by phosphoserine phosphatase: serB (SU9_007005), SU9_017435.
* O-Phospho-L-serine <=> 3-Phosphonooxypyruvate. O-Phospho-L-serine + 2-Oxoglutarate <=> 3-Phosphonooxypyruvate + L-Glutamate (R04173, EC 2.6.1.52). Catalysed by phosphoserine aminotransferase: serC (SU9_020390).
* L-Serine <=> L-Cysteine. L-Serine + Hydrogen sulfide <=> L-Cysteine + H2O (R00891, EC 4.2.1.22). Catalysed by cystathionine beta-synthase: SU9_013255.
* L-Serine <=> L-Cystathionine. L-Serine + L-Homocysteine <=> L-Cystathionine + H2O (R01290, EC 4.2.1.22). Catalysed by cystathionine beta-synthase: SU9_013255.
* L-Cystathionine <=> L-Cysteine. L-Cystathionine + H2O <=> L-Cysteine + Ammonia + 2-Oxobutanoate (R01001, EC 4.4.1.1). Catalysed by cystathionine gamma-lyase: SU9_017460.
* L-Cystathionine <=> L-Homocysteine. L-Cystathionine + H2O <=> L-Homocysteine + Ammonia + Pyruvate (R01286, EC 4.4.1.13). Catalysed by cysteine-S-conjugate beta-lyase: SU9_002210, SU9_017115.
* L-Homocysteine <=> L-Methionine. 5-Methyltetrahydrofolate + L-Homocysteine <=> Tetrahydrofolate + L-Methionine (R00946, EC 2.1.1.13). Catalysed by 5-methyltetrahydrofolate--homocysteine methyltransferase: metH (SU9_006055).
* 2-(2'-Methylthio)ethylmalic acid <=> 3-(2'-Methylthio)ethylmalic acid (R08620, EC 4.2.1.170). Catalysed by 3-isopropylmalate/(R)-2-methylmalate dehydratase large subunit: leuC.
* 2-Oxo-5-methylthiopentanoic acid <=> Homomethionine. 2-Oxo-5-methylthiopentanoic acid + L-Amino acid <=> Homomethionine + 2-Oxo acid (R08622, EC 2.6.1.-). Catalysed by branched-chain amino acid aminotransferase: SU9_005445, SU9_024875.
* L-Homocysteine <=> L-Methionine. 5-Methyltetrahydropteroyltri-L-glutamate + L-Homocysteine <=> Tetrahydropteroyltri-L-glutamate + L-Methionine (R04405, EC 2.1.1.14). Catalysed by 5-methyltetrahydropteroyltriglutamate--homocysteine methyltransferase: metE (SU9_027915).
* L-Homocysteine <=> L-Methionine. S-Methyl-L-methionine + L-Homocysteine <=> 2 L-Methionine (R11063, EC 2.1.1.10). Catalysed by homocysteine S-methyltransferase: mmuM (SU9_030010).
* D-Glycerate <=> 2-Phospho-D-glycerate. D-Glycerate + ATP <=> 2-Phospho-D-glycerate + ADP (R08572, EC 2.7.1.165). Catalysed by glycerate 2-kinase: SU9_028690.
* 2-Phospho-D-glycerate <=> Phosphoenolpyruvate. 2-Phospho-D-glycerate <=> Phosphoenolpyruvate + H2O (R00658, EC 4.2.1.11). Catalysed by enolase 1/2/3: eno (SU9_013345).
* 2-Phospho-D-glycerate <=> 3-Phospho-D-glycerate (R01518, EC 5.4.2.11). Catalysed by 2,3-bisphosphoglycerate-dependent phosphoglycerate mutase: SU9_019935.
* Ammonia <=> L-Glutamine. L-Glutamine + H2O <=> L-Glutamate + Ammonia (R00256, EC 3.5.1.2, 6.3.5.5). Catalysed by glutaminase: SU9_023545; carbamoyl-phosphate synthase large subunit: carB; carbamoyl-phosphate synthase small subunit: carA; phosphoribosylformylglycinamidine synthase subunit PurQ / glutaminase: purQ (SU9_015915).
* Acarbose <=> Acarbose 7IV-phosphate. ATP + Acarbose <=> ADP + Acarbose 7IV-phosphate (R11184, EC 2.7.1.187). Catalysed by acarbose 7IV-phosphotransferase: SU9_029475.
* L-Proline <=> (S)-1-Pyrroline-5-carboxylate. L-Proline + NAD+ <=> (S)-1-Pyrroline-5-carboxylate + NADH + H+ (R01248, EC 1.5.1.2). Catalysed by pyrroline-5-carboxylate reductase: proC (SU9_019510).
* L-Proline <=> (S)-1-Pyrroline-5-carboxylate. L-Proline + NADP+ <=> (S)-1-Pyrroline-5-carboxylate + NADPH + H+ (R01251, EC 1.5.1.2). Catalysed by pyrroline-5-carboxylate reductase: proC.
* L-Proline <=> (S)-1-Pyrroline-5-carboxylate. L-Proline + Quinone <=> (S)-1-Pyrroline-5-carboxylate + Hydroquinone (R01253, EC 1.5.5.2). Catalysed by proline dehydrogenase: SU9_024850.
* ATP + Glycerol <=> ADP + sn-Glycerol 3-phosphate (R00847, EC 2.7.1.30). Catalysed by glycerol kinase: glpK (SU9_003655), glpK (SU9_006070), glpK (SU9_022750).
* Links sn-Glycerol 3-phosphate and Glycerol. sn-Glycerol 3-phosphate + H2O <=> Glycerol + Orthophosphate (R00841, EC 3.1.3.21). Catalysed by glycerol-1-phosphatase: SU9_006865.
* Links D-Glyceraldehyde and D-Glycerate. D-Glyceraldehyde + NAD+ + H2O <=> D-Glycerate + NADH + H+ (R01752, EC 1.2.1.3). Catalysed by aldehyde dehydrogenase (NAD+): SU9_006405, SU9_009495, SU9_019065, SU9_021700.
* CDP-diacylglycerol <=> Phosphatidylserine. CDP-diacylglycerol + L-Serine <=> CMP + Phosphatidylserine (R01800, EC 2.7.8.8). Catalysed by CDP-diacylglycerol---serine O-phosphatidyltransferase: pssA (SU9_028695).
